Threonine degradation in Vibrio parahaemolyticus RIMD 2210633
Subsystem of Vibrio parahaemolyticus RIMD 2210633 SEED model (ModelSEED/ProjectNotebooks), a genome-scale metabolic model of Vibrio parahaemolyticus RIMD 2210633. It holds 3 reactions and 3 genes.

- L-Threonine <-> Glycine + Acetaldehyde in the cytosol. L-Threonine acetaldehyde-lyase (EC 4.1.2.5), encoded by peg.4091.
- Acetyl-CoA + Glycine <-> CoA + L-2-Amino-acetoacetate in the cytosol. Succinyl-CoA:glycine C-succinyl-transferase(decarboxylating) (EC 2.3.1.29), encoded by peg.4590.
- NAD + L-Threonine <-> NADH + H+ + L-2-Amino-acetoacetate in the cytosol. L-Threonine:NAD+ oxidoreductase (EC 1.1.1.103), encoded by peg.4589.

Genes: peg.4091, peg.4590, peg.4589